Anaerococcus_3 (cgj-tang/MAMBO_MCMC_run): genome-scale metabolic model of an organism or community that the file does not name
File Anaerococcus_3.xml in the GitHub repository cgj-tang/MAMBO_MCMC_run.

The model has 823 reactions, 811 metabolites and 455 genes. Metabolites by compartment: cytosol_0 714, extracellular_0 97.
The model file names no subsystems; reactions are grouped by the subsystem or pathway that their identifiers have in BiGG, VMH, KEGG or MetaCyc, so a group may be only a fragment of its pathway.

Subsystems (reactions, genes):
- Reactions with no subsystem: 274, 175
- Transport: 107, 99
- Exchange and demand reactions: 99, 0
- Pyrimidine metabolism: 44, 31
- Purine metabolism: 42, 32
- Glycolysis / Gluconeogenesis: 14, 14
- Porphyrin and chlorophyll metabolism: 14, 1
- Ubiquinone and other terpenoid-quinone biosynthesis: 13, 3
- Alanine, aspartate and glutamate metabolism: 11, 11
- Terpenoid backbone biosynthesis: 11, 7
- Glycine, serine and threonine metabolism: 10, 14
- Pentose phosphate pathway: 10, 11
- Amino sugar and nucleotide sugar metabolism: 9, 7
- Cysteine and methionine metabolism: 8, 8
- Fatty acid biosynthesis: 8, 3
- Nicotinate and nicotinamide metabolism: 8, 6
- Vitamin B6 metabolism: 7, 3
- Pantothenate and CoA biosynthesis: 7, 4
- One carbon pool by folate: 7, 3
- Pyruvate metabolism: 6, 7
- Fatty acid elongation: 6, 1
- Arginine and proline metabolism: 5, 4
- Glycerophospholipid metabolism: 5, 2
- Galactose metabolism: 5, 11
- Starch and sucrose metabolism: 5, 4
- Thiamine metabolism: 5, 4
- Peptidoglycan biosynthesis: 5, 3
- Methane metabolism: 4, 6
- Citrate cycle (TCA cycle): 4, 3
- Nitrogen metabolism: 4, 2
- Lysine degradation: 3, 4
- Lysine biosynthesis: 3, 1
- Fructose and mannose metabolism: 3, 5
- D-Glutamine and D-glutamate metabolism: 3, 3
- Valine, leucine and isoleucine degradation: 3, 1
- Phenylalanine metabolism: 3, 3
- Propanoate metabolism: 3, 3
- Taurine and hypotaurine metabolism: 2, 2
- Folate biosynthesis: 2, 1
- D-Alanine metabolism: 2, 2
- Riboflavin metabolism: 2, 1
- Valine, leucine and isoleucine biosynthesis: 2, 1
- Glycerolipid metabolism: 2, 2
- Glutathione metabolism: 2, 3
- Glyoxylate and dicarboxylate metabolism: 2, 2
- Carbon fixation in photosynthetic organisms: 2, 3
- spermine and spermidine degradation I: 1, 1
- superpathway of chorismate metabolism: 1, 1
- Phenylalanine, tyrosine and tryptophan biosynthesis: 1, 1
- Streptomycin biosynthesis: 1, 1
- glycerol degradation I: 1, 1
- ophiobolin F biosynthesis: 1, 2
- Biosynthesis of siderophore group nonribosomal peptides: 1, 1
- Tyrosine metabolism: 1, 1
- superpathway of phospholipid biosynthesis I (bacteria): 1, 2
- Fatty Acid Degradation: 1, 1
- sedoheptulose bisphosphate bypass: 1, 2
- Pentose and glucuronate interconversions: 1, 1
- superpathway of histidine, purine, and pyrimidine biosynthesis: 1, 2
- Benzoate degradation: 1, 1
- Butanoate metabolism: 1, 1
- aerobic respiration I (cytochrome c): 1, 3
- Carbon fixation pathways in prokaryotes: 1, 3
- (aminomethyl)phosphonate degradation: 1, 1
- aminopropanol phosphate biosynthesis II: 1, 0
- Tropane, piperidine and pyridine alkaloid biosynthesis: 1, 0
- poly(ribitol phosphate) wall teichoic acid biosynthesis I (B. subtilis): 1, 0
- L-isoleucine degradation I: 1, 0
- enterobacterial common antigen biosynthesis: 1, 0
- superpathway of ergosterol biosynthesis I: 1, 0
- trehalose biosynthesis I: 1, 0
- Steroid biosynthesis: 1, 0
- L-leucine degradation I: 1, 0

Biomass reaction GramPositiveBiomass auto biomass: 37.16 H2O + 41.2914 ATP + 0.00793966 NAD + 0.00793966 NADP + 0.00793966 CoA + 0.00793966 FAD + 0.00793966 Pyridoxal phosphate + 0.00793966 S-Adenosyl-L-methionine + 0.261005 L-Glutamate + 0.00793966 Heme + 0.00793966 Mn2+ + 0.409331 Glycine + 0.00793966 Zn2+ + 0.267561 L-Alanine + 0.0424026 GTP + 0.323695 L-Lysine + 0.148326 L-Aspartate + 0.00793966 GSH + 0.00793966 Sulfate + 0.193398 L-Arginine + 0.0261242 CTP + 0.261005 L-Glutamine + 0.216753 L-Serine + 0.00793966 TPP + 0.00793966 Cu2+ + 0.113498 L-Methionine + 0.0282247 UTP + 0.00793966 Ca2+ + 0.0544956 L-Tryptophan + 0.176189 L-Phenylalanine + 0.11104 L-Tyrosine + 0.056954 L-Cysteine + 0.00793966 Tetrahydrofolate + 0.00793966 Cl- + 0.34746 L-Leucine + 0.0176107 dATP + 0.00793966 Putrescine + 0.0819482 L-Histidine + 0.161028 L-Proline + 0.148326 L-Asparagine + 0.00793966 Co2+ + 0.307716 L-Valine + 0.186842 L-Threonine + 0.00793966 Calomide + 0.00793966 10-Formyltetrahydrofolate + 0.00793966 K+ + 0.00793966 Riboflavin + 0.009267 dGTP + 0.00793966 Mg + 0.00793966 Spermidine + 0.270429 L-Isoleucine + 0.00793966 5-Methyltetrahydrofolate + 0.009267 dCTP + 0.0176107 TTP + 0.00793966 Siroheme + 0.00180606 Bactoprenyl diphosphate + 0.00793966 Fe2+ + 0.00793966 fe3 + 0.00180606 tcam + 0.00793966 ACP + 0.00793966 2-Demethylmenaquinone 8 + 0.00793966 Menaquinone 8 + 0.00858713 phosphatidylethanolamine dioctadecanoyl + 0.00858713 Phosphatidylglycerol dioctadecanoyl + 0.00793966 Ubiquinone-8 + 0.00180606 Peptidoglycan polymer (n subunits) + 0.00180606 glycerol teichoic acid (n=45), linked, unsubstituted + 0.00180606 glycerol teichoic acid (n=45), linked, D-ala substituted + 0.00180606 glycerol teichoic acid (n=45), linked, glucose substituted + 0.00858713 Diisoheptadecanoylphosphatidylethanolamine + 0.00858713 Dianteisoheptadecanoylphosphatidylethanolamine + 0.00858713 Diisoheptadecanoylphosphatidylglycerol + 0.00858713 Dianteisoheptadecanoylphosphatidylglycerol + 0.00180606 Stearoyllipoteichoic acid (n=24), linked, unsubstituted + 0.00180606 Isoheptadecanoyllipoteichoic acid (n=24), linked, unsubstituted + 0.00180606 Anteisoheptadecanoyllipoteichoic acid (n=24), linked, unsubstituted + 0.00180606 Stearoyllipoteichoic acid (n=24), linked, glucose substituted + 0.00180606 Isoheptadecanoyllipoteichoic acid (n=24), linked, glucose substituted + 0.00180606 Anteisoheptadecanoyllipoteichoic acid (n=24), linked, glucose substituted + 0.00180606 Stearoyllipoteichoic acid (n=24), linked, N-acetyl-D-glucosamine + 0.00180606 Isoheptadecanoyllipoteichoic acid (n=24), linked, N-acetyl-D-glucosamine + 0.00180606 Anteisoheptadecanoyllipoteichoic acid (n=24), linked, N-acetyl-D-glucosamine + 0.00180606 Stearoyllipoteichoic acid (n=24), linked, D-alanine substituted + 0.00180606 Isoheptadecanoyllipoteichoic acid (n=24), linked, D-alanine substituted + 0.00180606 Anteisoheptadecanoyllipoteichoic acid (n=24), linked, D-alanine substituted + 0.00858713 Stearoylcardiolipin (B. subtilis) + 0.00858713 Isoheptadecanoylcardiolipin (B. subtilis) + 0.00858713 Anteisoheptadecanoylcardiolipin (B. subtilis) + Protein biosynthesis + DNA replication + RNA transcription => 41.257 ADP + 41.2491 Phosphate + 0.184902 PPi + 41.257 H+ + 0.00793966 Dimethylbenzimidazole + 0.00793966 Cobinamide + Biomass + 0.00793966 apo-ACP + 0.00722423 Peptidoglycan polymer (n-1 subunits)